# De Novo Triacylglycerol Biosynthesis TG(i-22:0/15:0/i-12:0) (SMP0104238, PW105278)

Organism: Mus musculus
Category: Metabolic

## Summary
A triglyceride (TG, triacylglycerol, TAG, or triacylglyceride) is an ester derived from glycerol and three fatty acids. Triglycerides are the main constituents of body fat in humans and other animals, as well as vegetable fat. They are also present in the blood to enable the bidirectional transference of adipose fat and blood glucose from the liver, and are a major component of human skin oils (Wikipedia). De novo biosynthesis of triglycerides is also known as the phosphatidic acid pathway, and it is mainly associated with the liver and adipose tissue. All membrane-localized enzymes are coloured dark green in the image. First, dihydroxyacetone phosphate (or glycerone phosphate) from glycolysis is used by the cytosolic enzyme glycerol-3-phosphate dehydrogenase [NAD(+)] to synthesize sn-glycerol 3-phosphate. Second, the mitochondrial outer membrane enzyme glycerol-3-phosphate acyltransferase esterifies an acyl-group to the sn-1 position of sn-glycerol 3-phosphate to form 1-acyl-sn-glycerol 3-phosphate (lysophosphatidic acid or LPA). The next three steps are localized to the endoplasmic reticulum membrane. The enzyme 1-acyl-sn-glycerol-3-phosphate acyltransferase converts LPA into phosphatidic acid (1,2-diacyl-sn-glycerol 3-phosphate) by esterifying an acyl-group to the sn-2 position of the glycerol backbone. Next, magnesium-dependent phosphatidate phosphatase catalyzes the conversion of phosphatidic acid into diacylglycerol. Last, the enzyme diacylglycerol O-acyltransferase synthesizes triacylglycerol from diacylglycerol and a fatty acyl-CoA.

## Reactions
1. NADH + Dihydroxyacetone phosphate + Hydrogen Ion => NAD + Glycerol 3-phosphate; catalysed by Glycerol-3-phosphate dehydrogenase [NAD(+)], cytoplasmic (Gpd1)
2. Isodocosanoyl-CoA + Glycerol 3-phosphate => Coenzyme A + LPA(i-22:0/0:0); catalysed by Glycerol-3-phosphate acyltransferase 1, mitochondrial (Gpam)
3. Transport: LPA(i-22:0/0:0) [Mitochondrial Outer Membrane] => LPA(i-22:0/0:0) [Endoplasmic Reticulum Membrane]
4. LPA(i-22:0/0:0) + Pentadecanoyl-CoA => Coenzyme A + PA(i-22:0/15:0); catalysed by 1-acyl-sn-glycerol-3-phosphate acyltransferase beta (Agpat2)
5. Water + PA(i-22:0/15:0) => DG(i-22:0/15:0/0:0) + Phosphate; catalysed by Phosphatidate phosphatase LPIN1 (Lpin1)
6. DG(i-22:0/15:0/0:0) + Isododecanoyl-CoA => Coenzyme A + TG(i-22:0/15:0/i-12:0); catalysed by Diacylglycerol O-acyltransferase 1 (Dgat1)

## Linked pathways
Glycolysis via Dihydroxyacetone phosphate

## Proteins
Diacylglycerol O-acyltransferase 1 (Dgat1, Q9Z2A7); Glycerol-3-phosphate acyltransferase 1, mitochondrial (Gpam, Q61586); Phosphatidate phosphatase LPIN1 (Lpin1, Q91ZP3); 1-acyl-sn-glycerol-3-phosphate acyltransferase beta (Agpat2, Q8K3K7); Glycerol-3-phosphate dehydrogenase [NAD(+)], cytoplasmic (Gpd1, P13707)

## Metabolites
Coenzyme A; DG(i-22:0/15:0/0:0); Dihydroxyacetone phosphate; Glycerol 3-phosphate; Hydrogen Ion; Isodocosanoyl-CoA; Isododecanoyl-CoA; LPA(i-22:0/0:0); NAD; NADH; PA(i-22:0/15:0); Pentadecanoyl-CoA; Phosphate; TG(i-22:0/15:0/i-12:0); Water